Organism: Rattus norvegicus
Category: Metabolite Pathway / Metabolic
Propagated by homology from PW016187

Summary:
Phosphatidylethanolamines (PE) are a class of phospholipids that incorporate a phosphoric acid headgroup into a diacylglycerol backbone. They are the second most abundant phospholipid in eukaryotic cell membranes, and contrary to phosphatidylcholine, it is concentrated with phosphatidylserine in the cell membrane's inner leaflet. In the visualization, all enzymes that are dark green in colour are membrane-localized. The first pathway synthesizes phosphatidylethanolamine from ethanolamine via the Kennedy pathway. First, the cytosol-localized enzyme choline/ethanolamine kinase catalyzes the conversion of choline into phosphocholine. Second, choline-phosphate cytidylyltransferase, localized to the endoplasmic reticulum membrane, catalyzes the conversion of phosphocholine to CDP-choline. Last, choline/ethanolaminephosphotransferase catalyzes phosphatidylcholine biosynthesis from CDP-choline. It requires either magnesium or manganese ions as cofactors. Phosphatidylethanolamine is also synthesized from phosphatidylserine at the mitochondrial inner membrane by phosphatidylserine decarboxylase. Phosphatidylserine, itself, is synthesized using a base-exchange reaction with phosphatidylcholine. This reaction is catalyzed by phosphatidylserine synthase which is located in the endoplasmic reticulum membrane.

Proteins:
Phosphatidylserine decarboxylase proenzyme, mitochondrial (Pisd, D3ZAW2); Phosphatidylserine synthase 1 (Ptdss1, Q5PQL5); Ethanolamine-phosphate cytidylyltransferase (Pcyt2, O88637); Choline kinase alpha (Chka, Q01134); Cholinephosphotransferase 1 (Chpt1, Q66H21)

Metabolites:
Adenosine diphosphate; Adenosine triphosphate; CDP-Ethanolamine; Carbon dioxide; Choline; Cytidine monophosphate; Cytidine triphosphate; DG(18:2(9Z,12Z)/24:1(15Z)/0:0); Ethanolamine; Hydrogen Ion; L-Serine; O-Phosphoethanolamine; PC(18:2(9Z,12Z)/24:1(15Z)); PE(18:2(9Z,12Z)/24:1(15Z)); PS(18:2(9Z,12Z)/24:1(15Z)); Pyrophosphate

Reactions and transport:
1. L-Serine + PC(18:2(9Z,12Z)/24:1(15Z)) => Choline + PS(18:2(9Z,12Z)/24:1(15Z)); enzyme: Phosphatidylserine synthase 1 (Ptdss1); EC 2.7.8.-
2. Transport: PS(18:2(9Z,12Z)/24:1(15Z)) [Endoplasmic Reticulum Membrane] => PS(18:2(9Z,12Z)/24:1(15Z)) [Mitochondrial Inner Membrane]
3. PS(18:2(9Z,12Z)/24:1(15Z)) => Carbon dioxide + PE(18:2(9Z,12Z)/24:1(15Z)); enzyme: Phosphatidylserine decarboxylase proenzyme, mitochondrial (Pisd)
4. Transport: PE(18:2(9Z,12Z)/24:1(15Z)) [Endoplasmic Reticulum Membrane] => PE(18:2(9Z,12Z)/24:1(15Z)) [Mitochondrial Inner Membrane]
5. Ethanolamine + Adenosine triphosphate => Adenosine diphosphate + Hydrogen Ion + O-Phosphoethanolamine; enzyme: Choline/ethanolamine kinase (Chka); EC 2.7.1.82
6. Cytidine triphosphate + O-Phosphoethanolamine => CDP-Ethanolamine + Pyrophosphate; enzyme: Ethanolamine-phosphate cytidylyltransferase (Pcyt2); EC 2.7.7.14
7. CDP-Ethanolamine + DG(18:2(9Z,12Z)/24:1(15Z)/0:0) => Cytidine monophosphate + PE(18:2(9Z,12Z)/24:1(15Z)); enzyme: Cholinephosphotransferase 1 (Chpt1)

Linked pathways:
Phosphatidylcholine Biosynthesis via PC(18:2(9Z,12Z)/24:1(15Z))

References:
PMID 15057822, PMID 15632090, PMID 22673903, PMID 15489334, PMID 6862014, PMID 2618245

Pathway: Phosphatidylethanolamine Biosynthesis PE(18:2(9Z,12Z)/24:1(15Z)) (SMP0087704, PW088723)